tmpcompute (MatheusAmorim7/archivesforfastcore): Reactions with no subsystem (part 2 of 2)
Organism: an organism or community that the file does not name
508 reactions.

reaction | equation | compartment | EC | gene rule | PMID
r1358 | Apo-ACP(c) + 62 ATP(c) + 62 H2O(c) → 11 Alanine(c) + 2 Cysteine(c) + 5 Glutamate(c) + 3 Phenylalanine(c) + 6 Glycine(c) + Histidine(c) + 4 Isoleucine(c) + 20 Leucine(c) + 5 Methionine(c) + 9 Proline(c) + 7 Glutamine(c) + 9 Arginine(c) + 8 Serine(c) + 6 Threonine(c) + 11 Valine(c) + 4 Tyrosine(c) + 62 ADP(c) + 62 Pi(c) + 8 Aspartate(c) + 4 Lysine(c) + Asparagine(c) | cyto | - | - | -
r1098 | 5 Alanine(c) + 4 Arginine(c) + 3 Glycine(c) + 4 Isoleucine(c) + 12 Leucine(c) + 2 Methionine(c) + 4 Phenylalanine(c) + 4 Proline(c) + 9 Serine(c) + 3 Threonine(c) + Tryptophan(c) + 7 Valine(c) + 3 Glutamine(c) + 8 Glutamate(c) + 332 ATP(c) + 332 H2O(c) + Asparagine(c) + 4 Aspartate(c) + 9 Lysine(c) → ApoC1(c) + 83 AMP(c) + 83 PPi(c) + 249 ADP(c) + 249 Pi(c) | cyto | - | - | -
r1343 | ApoC1(c) + 41 ATP(c) + 41 H2O(c) → 4 Isoleucine(c) + 12 Leucine(c) + 2 Methionine(c) + 5 Alanine(c) + 4 Arginine(c) + Tryptophan(c) + 7 Valine(c) + 41 ADP(c) + 41 Pi(c) + 3 Glutamine(c) + 8 Glutamate(c) + 3 Glycine(c) + 4 Phenylalanine(c) + 4 Proline(c) + 9 Serine(c) + 3 Threonine(c) + Asparagine(c) + 4 Aspartate(c) + 9 Lysine(c) | cyto | - | - | -
r1099 | 7 Alanine(c) + 2 Arginine(c) + 8 Glutamine(c) + 5 Glycine(c) + Isoleucine(c) + 15 Leucine(c) + 3 Methionine(c) + 4 Phenylalanine(c) + 5 Proline(c) + 9 Serine(c) + 10 Threonine(c) + Tryptophan(c) + 5 Tyrosine(c) + 7 Valine(c) + 8 Glutamate(c) + 404 ATP(c) + 404 H2O(c) + Asparagine(c) + 4 Aspartate(c) + 6 Lysine(c) → ApoC2(c) + 101 AMP(c) + 101 PPi(c) + 303 ADP(c) + 303 Pi(c) | cyto | - | - | -
r1344 | 50 ATP(c) + 50 H2O(c) + ApoC2(c) → Isoleucine(c) + 15 Leucine(c) + 3 Methionine(c) + 7 Alanine(c) + 2 Arginine(c) + 8 Glutamine(c) + Tryptophan(c) + 7 Valine(c) + 50 ADP(c) + 50 Pi(c) + 8 Glutamate(c) + 5 Glycine(c) + 4 Phenylalanine(c) + 5 Proline(c) + 9 Serine(c) + 10 Threonine(c) + 5 Tyrosine(c) + Asparagine(c) + 4 Aspartate(c) + 6 Lysine(c) | cyto | - | - | -
r1100 | 15 Alanine(c) + 4 Arginine(c) + 3 Glycine(c) + Histidine(c) + 11 Leucine(c) + 3 Methionine(c) + 4 Phenylalanine(c) + 3 Proline(c) + 12 Serine(c) + 5 Threonine(c) + 3 Tryptophan(c) + 2 Tyrosine(c) + 9 Valine(c) + 6 Glutamine(c) + 5 Glutamate(c) + 396 ATP(c) + 396 H2O(c) + 7 Aspartate(c) + 6 Lysine(c) → ApoC3(c) + 99 AMP(c) + 99 PPi(c) + 297 ADP(c) + 297 Pi(c) | cyto | - | - | -
r1345 | 49 ATP(c) + 49 H2O(c) + ApoC3(c) → 11 Leucine(c) + 3 Methionine(c) + 15 Alanine(c) + 4 Arginine(c) + Histidine(c) + 3 Tryptophan(c) + 9 Valine(c) + 49 ADP(c) + 49 Pi(c) + 6 Glutamine(c) + 5 Glutamate(c) + 3 Glycine(c) + 4 Phenylalanine(c) + 3 Proline(c) + 12 Serine(c) + 5 Threonine(c) + 2 Tyrosine(c) + 7 Aspartate(c) + 6 Lysine(c) | cyto | - | - | -
r1101 | 134 Alanine(c) + 134 Arginine(c) + 48 Cysteine(c) + 262 Glycine(c) + 62 Histidine(c) + 104 Isoleucine(c) + 166 Leucine(c) + 48 Methionine(c) + 98 Phenylalanine(c) + 114 Proline(c) + 278 Serine(c) + 182 Threonine(c) + 60 Tryptophan(c) + 98 Tyrosine(c) + 122 Valine(c) + 110 Glutamine(c) + 186 Glutamate(c) + 10696 ATP(c) + 10696 H2O(c) + 138 Asparagine(c) + 176 Aspartate(c) + 154 Lysine(c) → Fibrinogen(c) + 2674 AMP(c) + 2674 PPi(c) + 8022 ADP(c) + 8022 Pi(c) | cyto | - | - | -
r1348 | 1337 ATP(c) + 1337 H2O(c) + Fibrinogen(c) → 104 Isoleucine(c) + 166 Leucine(c) + 48 Methionine(c) + 134 Alanine(c) + 134 Arginine(c) + 62 Histidine(c) + 60 Tryptophan(c) + 122 Valine(c) + 1337 ADP(c) + 1337 Pi(c) + 110 Glutamine(c) + 186 Glutamate(c) + 48 Cysteine(c) + 262 Glycine(c) + 98 Phenylalanine(c) + 114 Proline(c) + 278 Serine(c) + 182 Threonine(c) + 98 Tyrosine(c) + 138 Asparagine(c) + 176 Aspartate(c) + 154 Lysine(c) | cyto | - | - | -
r1102 | 30 Alanine(c) + 9 Arginine(c) + 12 Cysteine(c) + 31 Glycine(c) + 13 Histidine(c) + 18 Isoleucine(c) + 31 Leucine(c) + 5 Methionine(c) + 8 Phenylalanine(c) + 21 Proline(c) + 18 Serine(c) + 22 Threonine(c) + 8 Tryptophan(c) + 21 Tyrosine(c) + 36 Valine(c) + 17 Glutamine(c) + 25 Glutamate(c) + 1624 ATP(c) + 1624 H2O(c) + 21 Asparagine(c) + 25 Aspartate(c) + 35 Lysine(c) → Haptoglobin(c) + 406 AMP(c) + 406 PPi(c) + 1218 ADP(c) + 1218 Pi(c) | cyto | - | - | -
r1350 | 203 ATP(c) + Haptoglobin(c) + 203 H2O(c) → 18 Isoleucine(c) + 31 Leucine(c) + 5 Methionine(c) + 30 Alanine(c) + 9 Arginine(c) + 13 Histidine(c) + 8 Tryptophan(c) + 36 Valine(c) + 203 ADP(c) + 203 Pi(c) + 17 Glutamine(c) + 25 Glutamate(c) + 12 Cysteine(c) + 31 Glycine(c) + 8 Phenylalanine(c) + 21 Proline(c) + 18 Serine(c) + 22 Threonine(c) + 21 Tyrosine(c) + 21 Asparagine(c) + 25 Aspartate(c) + 35 Lysine(c) | cyto | - | - | -
r1103 | 37 Alanine(c) + 42 Arginine(c) + 48 Cysteine(c) + 62 Glycine(c) + 24 Histidine(c) + 22 Isoleucine(c) + 48 Leucine(c) + 11 Methionine(c) + 21 Phenylalanine(c) + 69 Proline(c) + 56 Serine(c) + 61 Threonine(c) + 19 Tryptophan(c) + 30 Tyrosine(c) + 48 Valine(c) + 31 Glutamine(c) + 56 Glutamate(c) + 3240 ATP(c) + 3240 H2O(c) + 40 Asparagine(c) + 36 Aspartate(c) + 49 Lysine(c) → Plasminogen(c) + 810 AMP(c) + 810 PPi(c) + 2430 ADP(c) + 2430 Pi(c) | cyto | - | - | -
r1352 | 405 ATP(c) + Plasminogen(c) + 405 H2O(c) → 22 Isoleucine(c) + 48 Leucine(c) + 11 Methionine(c) + 37 Alanine(c) + 42 Arginine(c) + 24 Histidine(c) + 19 Tryptophan(c) + 48 Valine(c) + 405 ADP(c) + 405 Pi(c) + 31 Glutamine(c) + 56 Glutamate(c) + 48 Cysteine(c) + 62 Glycine(c) + 21 Phenylalanine(c) + 69 Proline(c) + 56 Serine(c) + 61 Threonine(c) + 30 Tyrosine(c) + 40 Asparagine(c) + 36 Aspartate(c) + 49 Lysine(c) | cyto | - | - | -
r1104 | 42 Alanine(c) + 44 Arginine(c) + 26 Cysteine(c) + 49 Glycine(c) + 13 Histidine(c) + 22 Isoleucine(c) + 51 Leucine(c) + 9 Methionine(c) + 21 Phenylalanine(c) + 33 Proline(c) + 38 Serine(c) + 36 Threonine(c) + 14 Tryptophan(c) + 21 Tyrosine(c) + 37 Valine(c) + 26 Glutamine(c) + 51 Glutamate(c) + 2488 ATP(c) + 2488 H2O(c) + 25 Asparagine(c) + 35 Aspartate(c) + 29 Lysine(c) → Prothrombin(c) + 622 AMP(c) + 622 PPi(c) + 1866 ADP(c) + 1866 Pi(c) | cyto | - | - | -
r1354 | Prothrombin(c) + 311 ATP(c) + 311 H2O(c) → 22 Isoleucine(c) + 51 Leucine(c) + 9 Methionine(c) + 42 Alanine(c) + 44 Arginine(c) + 13 Histidine(c) + 14 Tryptophan(c) + 37 Valine(c) + 311 ADP(c) + 311 Pi(c) + 26 Glutamine(c) + 51 Glutamate(c) + 26 Cysteine(c) + 49 Glycine(c) + 21 Phenylalanine(c) + 33 Proline(c) + 38 Serine(c) + 36 Threonine(c) + 21 Tyrosine(c) + 25 Asparagine(c) + 35 Aspartate(c) + 29 Lysine(c) | cyto | - | - | -
r1105 | 61 Alanine(c) + 27 Arginine(c) + 40 Cysteine(c) + 52 Glycine(c) + 19 Histidine(c) + 15 Isoleucine(c) + 65 Leucine(c) + 10 Methionine(c) + 28 Phenylalanine(c) + 32 Proline(c) + 41 Serine(c) + 30 Threonine(c) + 8 Tryptophan(c) + 26 Tyrosine(c) + 48 Valine(c) + 17 Glutamine(c) + 42 Glutamate(c) + 2792 ATP(c) + 2792 H2O(c) + 34 Asparagine(c) + 45 Aspartate(c) + 58 Lysine(c) → ApoTransferin(c) + 698 AMP(c) + 698 PPi(c) + 2094 ADP(c) + 2094 Pi(c) | cyto | - | - | -
r1356 | ApoTransferin(c) + 349 ATP(c) + 349 H2O(c) → 15 Isoleucine(c) + 65 Leucine(c) + 10 Methionine(c) + 61 Alanine(c) + 27 Arginine(c) + 19 Histidine(c) + 8 Tryptophan(c) + 48 Valine(c) + 349 ADP(c) + 349 Pi(c) + 17 Glutamine(c) + 42 Glutamate(c) + 40 Cysteine(c) + 52 Glycine(c) + 28 Phenylalanine(c) + 32 Proline(c) + 41 Serine(c) + 30 Threonine(c) + 26 Tyrosine(c) + 34 Asparagine(c) + 45 Aspartate(c) + 58 Lysine(c) | cyto | - | - | -
r1112 | 39 Alanine(c) + 34 Arginine(c) + 2 Cysteine(c) + 32 Glutamine(c) + 40 Glutamate(c) + 18 Glycine(c) + 2 Histidine(c) + 2 Isoleucine(c) + 41 Leucine(c) + 8 Methionine(c) + 4 Phenylalanine(c) + 8 Proline(c) + 14 Serine(c) + 12 Threonine(c) + 8 Tryptophan(c) + 4 Tyrosine(c) + 24 Valine(c) + 1268 ATP(c) + 1268 H2O(c) + Asparagine(c) + 11 Aspartate(c) + 13 Lysine(c) → ApoE(c) + 317 AMP(c) + 317 PPi(c) + 951 ADP(c) + 951 Pi(c) | cyto | - | - | -
r1346 | ApoE(c) + 158 ATP(c) + 158 H2O(c) → 158 ADP(c) + 158 Pi(c) + 2 Isoleucine(c) + 41 Leucine(c) + 8 Methionine(c) + 39 Alanine(c) + 34 Arginine(c) + 32 Glutamine(c) + 40 Glutamate(c) + 2 Histidine(c) + 8 Tryptophan(c) + 24 Valine(c) + 2 Cysteine(c) + 18 Glycine(c) + 4 Phenylalanine(c) + 8 Proline(c) + 14 Serine(c) + 12 Threonine(c) + 4 Tyrosine(c) + Asparagine(c) + 11 Aspartate(c) + 13 Lysine(c) | cyto | - | - | -
r1113 | 23 Alanine(c) + 17 Arginine(c) + 19 Glutamine(c) + 30 Glutamate(c) + 11 Glycine(c) + 6 Histidine(c) + 41 Leucine(c) + 4 Methionine(c) + 8 Phenylalanine(c) + 10 Proline(c) + 16 Serine(c) + 12 Threonine(c) + 5 Tryptophan(c) + 7 Tyrosine(c) + 15 Valine(c) + 1068 ATP(c) + 1068 H2O(c) + 5 Asparagine(c) + 16 Aspartate(c) + 22 Lysine(c) → ApoA1(c) + 267 AMP(c) + 267 PPi(c) + 801 ADP(c) + 801 Pi(c) | cyto | - | - | -
r1339 | 133 ATP(c) + ApoA1(c) + 133 H2O(c) → 133 ADP(c) + 133 Pi(c) + 41 Leucine(c) + 4 Methionine(c) + 23 Alanine(c) + 17 Arginine(c) + 19 Glutamine(c) + 30 Glutamate(c) + 6 Histidine(c) + 5 Tryptophan(c) + 15 Valine(c) + 11 Glycine(c) + 8 Phenylalanine(c) + 10 Proline(c) + 16 Serine(c) + 12 Threonine(c) + 7 Tyrosine(c) + 5 Asparagine(c) + 16 Aspartate(c) + 22 Lysine(c) | cyto | - | - | -
r1293 | 8 Alanine(c) + 5 Cysteine(c) + 10 Glutamate(c) + 9 Phenylalanine(c) + 5 Glycine(c) + Histidine(c) + 4 Isoleucine(c) + 6 Leucine(c) + 3 Methionine(c) + 3 Proline(c) + 5 Glutamine(c) + 7 Serine(c) + 4 Threonine(c) + 11 Valine(c) + Tryptophan(c) + Tyrosine(c) + 420 ATP(c) + 420 H2O(c) + 7 Aspartate(c) + 12 Lysine(c) + 3 Asparagine(c) → Thioredoxin(c) + 105 AMP(c) + 105 PPi(c) + 315 ADP(c) + 315 Pi(c) | cyto | - | - | -
r0469 | Thioredoxin(c) + NADP+(c) ⇌ Oxidized_thioredoxin(c) + NADPH(c) | cyto | - | - | -
r0583 | Sphinganine(c) + NADP+(c) ⇌ 3-Dehydrosphinganine(c) + NADPH(c) | cyto | - | - | -
r0682 | Butyryl-ACP(c) + NADP+(c) ⇌ But-2-enoyl-ACP(c) + NADPH(c) | cyto | - | - | -
r0691 | (R)-3-Hydroxybutanoyl-ACP(c) + NADP+(c) ⇌ NADPH(c) + Acetoacetyl-ACP(c) | cyto | - | - | -
r0692 | (R)-3-Hydroxydecanoyl-ACP(c) + NADP+(c) ⇌ 3-Oxodecanoyl-ACP(c) + NADPH(c) | cyto | - | - | -
r0694 | (R)-3-Hydroxyoctanoyl-ACP(c) + NADP+(c) ⇌ 3-Oxooctanoyl-ACP(c) + NADPH(c) | cyto | - | - | -
r0696 | (R)-3-Hydroxypalmitoyl-ACP(c) + NADP+(c) ⇌ 3-Oxohexadecanoyl-ACP(c) + NADPH(c) | cyto | - | - | -
r0701 | HMA(c) + NADP+(c) ⇌ 3-Oxotetradecanoyl-ACP(c) + NADPH(c) | cyto | - | - | -
r0712 | Dodecanoyl-ACP(c) + NADP+(c) ⇌ (2E)-Dodecenoyl-ACP(c) + NADPH(c) | cyto | - | - | -
r0761 | D-3-Hydroxyhexanoyl-ACP(c) + NADP+(c) ⇌ NADPH(c) + 3-Oxohexanoyl-ACP(c) | cyto | - | - | -
r0763 | Hexanoyl-ACP(c) + NADP+(c) ⇌ NADPH(c) + (2E)-Hexenoyl-ACP(c) | cyto | - | - | -
r0765 | Octanoyl-ACP(c) + NADP+(c) ⇌ (2E)-Octenoyl-ACP(c) + NADPH(c) | cyto | - | - | -
r0767 | Decanoyl-ACP(c) + NADP+(c) ⇌ (2E)-Decenoyl-ACP(c) + NADPH(c) | cyto | - | - | -
r0769 | D-3-Hydroxydodecanoyl-ACP(c) + NADP+(c) ⇌ 3-Oxododecanoyl-ACP(c) + NADPH(c) | cyto | - | - | -
r0771 | Tetradecanoyl-ACP(c) + NADP+(c) ⇌ NADPH(c) + (2E)-Tetradecenoyl-ACP(c) | cyto | - | - | -
r0773 | Hexadecanoyl-ACP(c) + NADP+(c) ⇌ (2E)-Hexadecenoyl-ACP(c) + NADPH(c) | cyto | - | - | -
r1316 | (2E)-Octadecenoyl-ACP(c) + NADPH(c) ⇌ Stearoyl-ACP(c) + NADP+(c) | cyto | - | - | -
r0177 | Acetaldehyde(c) + H2O(c) + NADP+(c) → Acetate(c) + NADPH(c) | cyto | - | - | -
r1414 | Dihydroceramide-pool(c) + O2(c) + NADPH(c) ⇌ 2 H2O(c) + Ceramide-pool(c) + NADP+(c) | cyto | - | - | -
r0155 | 2 ATP(c) + Glutamine(c) + H2O(c) + HCO3-(c) → 2 ADP(c) + Pi(c) + Glutamate(c) + Carbamoyl-P(c) | cyto | - | - | -
r1402 | 22 Alanine(c) + 6 Cysteine(c) + 15 Glutamate(c) + 20 Phenylalanine(c) + 18 Glycine(c) + 9 Histidine(c) + 12 Isoleucine(c) + 39 Leucine(c) + 8 Methionine(c) + 15 Proline(c) + 14 Glutamine(c) + 12 Arginine(c) + 31 Serine(c) + 25 Threonine(c) + 28 Valine(c) + 7 Tryptophan(c) + 13 Tyrosine(c) + 1400 ATP(c) + 1400 H2O(c) + 26 Aspartate(c) + 18 Lysine(c) + 12 Asparagine(c) → Glycogenin(c) + 1050 ADP(c) + 1050 Pi(c) + 350 AMP(c) + 350 PPi(c) | cyto | - | - | -
r1387 | Glycogenin(c) + 8 UDP-glucose(c) → 8 UDP(c) + Glycogenin-G8(c) | cyto | - | - | -
r1388 | 3 UDP-glucose(c) + Glycogenin-G8(c) → Glycogenin-G11(c) + 3 UDP(c) | cyto | - | - | -
r1389 | Glycogenin-G11(c) → Glycogenin-G4G7(c) | cyto | - | - | -
r1403 | Glycogenin(c) + 175 ATP(c) + 175 H2O(c) → 6 Cysteine(c) + 18 Glycine(c) + 9 Histidine(c) + 12 Arginine(c) + 22 Alanine(c) + 15 Glutamate(c) + 20 Phenylalanine(c) + 12 Isoleucine(c) + 39 Leucine(c) + 8 Methionine(c) + 15 Proline(c) + 14 Glutamine(c) + 31 Serine(c) + 25 Threonine(c) + 28 Valine(c) + 7 Tryptophan(c) + 13 Tyrosine(c) + 175 ADP(c) + 175 Pi(c) + 12 Asparagine(c) + 26 Aspartate(c) + 18 Lysine(c) | cyto | - | - | -
r0277 | GTP(c) + IMP(c) + Aspartate(c) → GDP(c) + Pi(c) + Adenylosuccinate(c) | cyto | - | - | -
r0260 | Adenylosuccinate(c) → Fumarate(c) + AMP(c) | cyto | - | - | -
r0258 | Malate(c) ⇌ Fumarate(c) + H2O(c) | cyto | - | - | -
r0159 | 3-Phosphoserine(c) + H2O(c) → Serine(c) + Pi(c) | cyto | - | - | -
r0314 | Serine(c) + Homocysteine(c) ⇌ H2O(c) + L-Cystathionine(c) | cyto | - | - | -
r0216 | H2O(c) + 3-Ureidopropionate(c) → beta-Alanine(c) + CO2(c) + NH3(c) | cyto | - | - | -
r0544 | 4-Hydroxyphenylpyruvate(c) + O2(c) ⇌ Homogentisate(c) + CO2(c) | cyto | - | - | -
r0667 | 5-Phosphoribosyl-4-carboxy-5-aminoimidazole(c) ⇌ AIR(c) + CO2(c) | cyto | - | - | -
r0676 | 2-Amino-3-carboxymuconate_semialdehyde(c) ⇌ 2-Aminomuconate_semialdehyde(c) + CO2(c) | cyto | - | - | -
r0678 | Acetyl-ACP(c) + Malonyl-ACP(c) ⇌ CO2(c) + ACP(c) + Acetoacetyl-ACP(c) | cyto | - | - | -
r0713 | Dodecanoyl-ACP(c) + Malonyl-ACP(c) ⇌ 3-Oxotetradecanoyl-ACP(c) + CO2(c) + ACP(c) | cyto | - | - | -
r0760 | Butyryl-ACP(c) + Malonyl-ACP(c) ⇌ CO2(c) + ACP(c) + 3-Oxohexanoyl-ACP(c) | cyto | - | - | -
r0764 | Malonyl-ACP(c) + Hexanoyl-ACP(c) ⇌ 3-Oxooctanoyl-ACP(c) + CO2(c) + ACP(c) | cyto | - | - | -
r0766 | Octanoyl-ACP(c) + Malonyl-ACP(c) ⇌ 3-Oxodecanoyl-ACP(c) + CO2(c) + ACP(c) | cyto | - | - | -
r0768 | Decanoyl-ACP(c) + Malonyl-ACP(c) ⇌ 3-Oxododecanoyl-ACP(c) + CO2(c) + ACP(c) | cyto | - | - | -
r0772 | Tetradecanoyl-ACP(c) + Malonyl-ACP(c) ⇌ 3-Oxohexadecanoyl-ACP(c) + CO2(c) + ACP(c) | cyto | - | - | -
r1313 | Hexadecanoyl-ACP(c) + Malonyl-ACP(c) ⇌ 3-Oxostearoyl-ACP(c) + ACP(c) + CO2(c) | cyto | - | - | -
r1417 | Carbonate(c) ⇌ CO2(c) + H2O(c) | cyto | - | - | -
r0272 | IMP(c) + H2O(c) → Inosine(c) + Pi(c) | cyto | - | - | -
r0273 | IMP(c) + H2O(c) ⇌ FAICAR(c) | cyto | - | - | -
r0700 | 10-Formyl-THF(c) + AICAR(c) ⇌ THF(c) + FAICAR(c) | cyto | - | - | -
r0274 | IMP(c) + NAD+(c) + H2O(c) → Xanthosine-5P(c) + NADH(c) | cyto | - | - | -
r1470 | Dihomo-gamma-linolenoyl-CoA(c) + NADH(c) + O2(c) ⇌ Arachidonyl-CoA(c) + H2O(c) + NAD+(c) | cyto | - | - | -
r0284 | Carnosine(c) + H2O(c) → beta-Alanine(c) + Histidine(c) | cyto | - | - | -
r0289 | Inositol-1P(c) + H2O(c) → Inositol(c) + Pi(c) | cyto | - | - | -
r0297 | GMP(c) + H2O(c) → Pi(c) + Guanosine(c) | cyto | - | - | -
r0302 | ATP(c) + Xanthosine-5P(c) + Glutamine(c) + H2O(c) → AMP(c) + PPi(c) + GMP(c) + Glutamate(c) | cyto | - | - | -
r0303 | H2O(c) + cGMP(c) → GMP(c) | cyto | - | - | -
r0324 | Fumarate(c) + Acetoacetate(c) ⇌ Fumarylacetoacetate(c) + H2O(c) | cyto | - | - | -
r0350 | dTMP(c) + H2O(c) → Thymidine(c) + Pi(c) | cyto | - | - | -
r0375 | dCMP(c) + H2O(c) → Deoxycytidine(c) + Pi(c) | cyto | - | - | -
r0378 | dCDP(c) + H2O(c) → dCMP(c) + Pi(c) | cyto | - | - | -
r0387 | Hexadecanoyl-ACP(c) + H2O(c) ⇌ ACP(c) + Palmitate(c) | cyto | - | - | -
r1317 | H2O(c) + Stearoyl-ACP(c) ⇌ ACP(c) + Stearate(c) | cyto | - | - | -
r0399 | Tetrahydrobiopterin(c) + Phenylalanine(c) + O2(c) ⇌ Dihydrobiopterin(c) + Tyrosine(c) + H2O(c) | cyto | - | - | -
r0454 | L-Formylkynurenine(c) + H2O(c) ⇌ Formate(c) + Kynurenine(c) | cyto | - | - | -
r0458 | dGMP(c) + H2O(c) → Pi(c) + Deoxyguanosine(c) | cyto | - | - | -
r0472 | dGTP(c) + Oxidized_thioredoxin(c) + H2O(c) ⇌ Thioredoxin(c) + GTP(c) | cyto | - | - | -
r0123 | GTP(c) + OAA(c) → GDP(c) + PEP(c) + CO2(c) | cyto | - | - | -
r0208 | GTP(c) + Mannose-1P(c) → PPi(c) + GDP-mannose(c) | cyto | - | - | - Closed in the default model.
r0475 | dUTP(c) + Oxidized_thioredoxin(c) + H2O(c) ⇌ Thioredoxin(c) + UTP(c) | cyto | - | - | -
r0115 | UTP(c) + N-Acetylglucosamine-1P(c) → PPi(c) + UDP-N-acetylglucosamine(c) | cyto | - | - | -
r0479 | Glucono-1,5-lactone-6P(c) + H2O(c) ⇌ 6-Phospho-D-gluconate(c) | cyto | - | - | -
r0487 | Fructose-1,6PP(c) + H2O(c) → Fructose-6P(c) + Pi(c) | cyto | - | - | -
r0190 | Glutamine(c) + Fructose-6P(c) → Glutamate(c) + Glucosamine-6P(c) | cyto | - | - | -
r0255 | Fructose-6P(c) + GAP(c) ⇌ D-Xylulose-5P(c) + Erythrose-4P(c) | cyto | - | - | -
r0344 | Ribulose-5P(c) ⇌ D-Xylulose-5P(c) | cyto | - | - | -
r0370 | Sedoheptulose-7P(c) + GAP(c) ⇌ Ribose-5P(c) + D-Xylulose-5P(c) | cyto | - | - | -
r0406 | Sedoheptulose-7P(c) + GAP(c) ⇌ Fructose-6P(c) + Erythrose-4P(c) | cyto | - | - | -
r0736 | ATP(c) + Fructose-6P(c) → ADP(c) + Fructose-1,6PP(c) | cyto | - | - | -
r0492 | dAMP(c) + H2O(c) → Deoxyadenosine(c) + Pi(c) | cyto | - | - | -
r0493 | ATP(c) + Deoxyadenosine(c) → ADP(c) + dAMP(c) | cyto | - | - | -
r0510: Steroyl Coenzyme A, Hydrogen-Donor:Oxygen Oxidoreductase Polyunsaturated Fatty Acid Biosynthesis | Palmitoyl-CoA(c) + O2(c) + 2 Ferrocytochrome_b5(c) ⇌ palmitoleoyl-CoA(c) + 2 Ferricytochrome_b5(c) + 2 H2O(c) | cyto | - | - | -
r0511: Steroyl Coenzyme A, Hydrogen-Donor:Oxygen Oxidoreductase Polyunsaturated Fatty Acid Biosynthesis | Stearoyl-CoA(c) + O2(c) + 2 Ferrocytochrome_b5(c) ⇌ Oleoyl-CoA(c) + 2 Ferricytochrome_b5(c) + 2 H2O(c) | cyto | - | - | -
r0519 | H2O(c) + 4-Imidazolone-5-propanoate(c) ⇌ N-Formimino-L-glutamate(c) | cyto | - | - | -
r0559: Aldehyde oxidase Tyrosine metabolism EC:1.2.3.1 | 2,5-Dihydroxybenzoate(c) + H2O2(c) ⇌ Gentisate_aldehyde(c) + O2(c) + H2O(c) | cyto | 1.2.1.29, 1.2.3.1 | - | -
r0566 | Xanthosine-5P(c) + H2O(c) → Xanthosine(c) + Pi(c) | cyto | - | - | -
r0567 | Fructose-2,6PP(c) + H2O(c) → Fructose-6P(c) + Pi(c) | cyto | - | - | -
r0577 | 4-Imidazolone-5-propanoate(c) ⇌ Urocanate(c) + H2O(c) | cyto | - | - | -
r0622 | Nicotinate_ribonucleotide(c) + H2O(c) → Nicotinate_D-ribonucleoside(c) + Pi(c) | cyto | - | - | -
r0681 | (R)-3-Hydroxybutanoyl-ACP(c) ⇌ But-2-enoyl-ACP(c) + H2O(c) | cyto | - | - | -
r0693 | (R)-3-Hydroxydecanoyl-ACP(c) ⇌ (2E)-Decenoyl-ACP(c) + H2O(c) | cyto | - | - | -
r0695 | (R)-3-Hydroxyoctanoyl-ACP(c) ⇌ (2E)-Octenoyl-ACP(c) + H2O(c) | cyto | - | - | -
r0697 | (R)-3-Hydroxypalmitoyl-ACP(c) ⇌ (2E)-Hexadecenoyl-ACP(c) + H2O(c) | cyto | - | - | -
r0702 | HMA(c) ⇌ H2O(c) + (2E)-Tetradecenoyl-ACP(c) | cyto | - | - | -
r0762 | D-3-Hydroxyhexanoyl-ACP(c) ⇌ H2O(c) + (2E)-Hexenoyl-ACP(c) | cyto | - | - | -
r0770 | D-3-Hydroxydodecanoyl-ACP(c) ⇌ (2E)-Dodecenoyl-ACP(c) + H2O(c) | cyto | - | - | -
r0790 | Ethanolamine-P(c) + H2O(c) → Ethanolamine(c) + Pi(c) | cyto | - | - | -
r0794 | Choloyl-CoA(c) + H2O(c) → Cholate(c) + CoA(c) | cyto | - | - | -
r0534 | Acetyl-CoA(c) + L-Carnitine(c) ⇌ CoA(c) + O-Acetylcarnitine(c) | cyto | - | - | -
r1211 | Phosphatidate-VLDL-TG-pool(c) + CoA(c) ⇌ Acyl-CoA-VLDL-TG2-pool(c) + 1-Acylglycerol-3P-VLDL-TG1-pool(c) | cyto | - | - | -
r1212 | Phosphatidate-VLDL-PC-pool(c) + CoA(c) ⇌ Acyl-CoA-VLDL-PC-pool(c) + 1-Acylglycerol-3P-VLDL-PC-pool(c) | cyto | - | - | -
r1213 | Phosphatidate-VLDL-PE-pool(c) + CoA(c) ⇌ Acyl-CoA-VLDL-PE-pool(c) + 1-Acylglycerol-3P-VLDL-PE-pool(c) | cyto | - | - | -
r1214 | Phosphatidate-VLDL-PS-pool(c) + CoA(c) ⇌ Acyl-CoA-VLDL-PS-pool(c) + 1-Acylglycerol-3P-VLDL-PS-pool(c) | cyto | - | - | -
r1215 | Phosphatidate-VLDL-PI-pool(c) + CoA(c) ⇌ 1-Acylglycerol-3P-VLDL-PI-pool(c) + Acyl-CoA-VLDL-PI-pool(c) | cyto | - | - | -
r1216 | CoA(c) + Phosphatidate-VLDL-SM-pool(c) ⇌ Acyl-CoA-VLDL-SM-pool(c) + 1-Acylglycerol-3P-VLDL-SM-pool(c) | cyto | - | - | -
r1412 | Sphinganine(c) + Acyl-CoA-VLDL-SM-pool(c) ⇌ Dihydroceramide-pool(c) + CoA(c) | cyto | - | - | -
r1223 | Triacylglycerol-VLDL-pool(c) + CoA(c) ⇌ Acyl-CoA-VLDL-TG3-pool(c) + 1,2-Diacylglycerol-VLDL-TG-pool(c) | cyto | - | - | -
r1225 | H2O(c) + 1,2-Diacylglycerol-VLDL-TG-pool(c) → 1-Acylglycerol-VLDL-TG1-pool(c) + Fatty-acid-VLDL-TG2-pool(c) | cyto | - | - | -
r1231 | 1-Acylglycerol-VLDL-TG1-pool(c) + H2O(c) → Fatty-acid-VLDL-TG1-pool(c) + Glycerol(c) | cyto | - | - | -
r1256 | ATP(c) + CoA(c) + Oleate(c) → Oleoyl-CoA(c) + AMP(c) + PPi(c) | cyto | - | - | -
r1188 | Oleoyl-CoA(c) + sn-Glycerol-3P(c) → 1-Acylglycerol-3P-ol(c) + CoA(c) | cyto | - | - | -
r1258 | Linoleate(c) + ATP(c) + CoA(c) → AMP(c) + PPi(c) + Linoleoyl-CoA(c) | cyto | - | - | -
r1189 | Linoleoyl-CoA(c) + sn-Glycerol-3P(c) → 1-Acylglycerol-3P-lin(c) + CoA(c) | cyto | - | - | -
r1413 | Dihydroceramide-pool(c) + H2O(c) ⇌ Sphinganine(c) + Fatty-acid-VLDL-SM-pool(c) | cyto | - | - | -
r1108 | H2O(c) + Pyridoxal-P(c) → Pyridoxal(c) + Pi(c) | cyto | - | - | -
r1217 | Phosphatidate-VLDL-TG-pool(c) + H2O(c) → 1,2-Diacylglycerol-VLDL-TG-pool(c) + Pi(c) | cyto | - | - | -
r1218 | Phosphatidate-VLDL-PC-pool(c) + H2O(c) → 1,2-Diacylglycerol-VLDL-PC-pool(c) + Pi(c) | cyto | - | - | -
r1226 | H2O(c) + 1,2-Diacylglycerol-VLDL-PC-pool(c) → 1-Acylglycerol-VLDL-PC-pool(c) + Fatty-acid-VLDL-PC-pool(c) | cyto | - | - | -
r1278 | PC-VLDL-pool(c) + H2O(c) ⇌ 2-Lysolecithin-pool(c) + Fatty-acid-VLDL-PC-pool(c) | cyto | - | - | -
r1232 | 1-Acylglycerol-VLDL-PC-pool(c) + H2O(c) → Glycerol(c) + Fatty-acid-VLDL-PC-pool(c) | cyto | - | - | -
r1219 | Phosphatidate-VLDL-PE-pool(c) + H2O(c) → 1,2-Diacylglycerol-VLDL-PE-pool(c) + Pi(c) | cyto | - | - | -
r1194 | 1,2-Diacylglycerol-VLDL-PE-pool(c) + CDP-ethanolamine(c) → PE-VLDL-pool(c) + CMP(c) | cyto | - | - | -
r0531 | Cytidine(c) + dUTP(c) ⇌ dUDP(c) + CMP(c) | cyto | - | - | -
r1156 | Uridine(c) + dUTP(c) ⇌ dUDP(c) + UMP(c) | cyto | - | - | -
r1371 | H2O(c) + PE-VLDL-pool(c) → Phosphatidate-VLDL-PE-pool(c) + Ethanolamine(c) | cyto | - | - | -
r1227 | H2O(c) + 1,2-Diacylglycerol-VLDL-PE-pool(c) → 1-Acylglycerol-VLDL-PE-pool(c) + Fatty-acid-VLDL-PE-pool(c) | cyto | - | - | -
r1233 | 1-Acylglycerol-VLDL-PE-pool(c) + H2O(c) → Glycerol(c) + Fatty-acid-VLDL-PE-pool(c) | cyto | - | - | -
r1220 | Phosphatidate-VLDL-PS-pool(c) + H2O(c) → 1,2-Diacylglycerol-VLDL-PS-pool(c) + Pi(c) | cyto | - | - | -
r1228 | H2O(c) + 1,2-Diacylglycerol-VLDL-PS-pool(c) → 1-Acylglycerol-VLDL-PS-pool(c) + Fatty-acid-VLDL-PS-pool(c) | cyto | - | - | -
r1234 | 1-Acylglycerol-VLDL-PS-pool(c) + H2O(c) → Fatty-acid-VLDL-PS-pool(c) + Glycerol(c) | cyto | - | - | -
r1221 | Phosphatidate-VLDL-PI-pool(c) + H2O(c) → 1,2-Diacylglycerol-VLDL-PI-pool(c) + Pi(c) | cyto | - | - | -
r1229 | H2O(c) + 1,2-Diacylglycerol-VLDL-PI-pool(c) → 1-Acylglycerol-VLDL-PI-pool(c) + Fatty-acid-VLDL-PI-pool(c) | cyto | - | - | -
r1235 | 1-Acylglycerol-VLDL-PI-pool(c) + H2O(c) → Fatty-acid-VLDL-PI-pool(c) + Glycerol(c) | cyto | - | - | -
r1222 | H2O(c) + Phosphatidate-VLDL-SM-pool(c) → Pi(c) + 1,2-Diacylglycerol-VLDL-SM-pool(c) | cyto | - | - | -
r1230 | H2O(c) + 1,2-Diacylglycerol-VLDL-SM-pool(c) → 1-Acylglycerol-VLDL-SM-pool(c) + Fatty-acid-VLDL-SM-pool(c) | cyto | - | - | -
r1236 | 1-Acylglycerol-VLDL-SM-pool(c) + H2O(c) → Fatty-acid-VLDL-SM-pool(c) + Glycerol(c) | cyto | - | - | -
r1224 | Triacylglycerol-VLDL-pool(c) + H2O(c) → Fatty-acid-VLDL-TG3-pool(c) + 1,2-Diacylglycerol-VLDL-TG-pool(c) | cyto | - | - | -
r1369 | PC-VLDL-pool(c) + H2O(c) → Phosphatidate-VLDL-PC-pool(c) + Choline(c) | cyto | - | - | -
r0244 | ATP(c) + Choline(c) → ADP(c) + Phosphocholine(c) | cyto | - | - | -
r1408 | SM-pool(c) + H2O(c) ⇌ Ceramide-pool(c) + Phosphocholine(c) | cyto | - | - | -
r1405 | UDP-glucose(c) + Ceramide-pool(c) → UDP(c) + Glucosylceramide-pool(c) | cyto | - | - | -
r1406 | H2O(c) + Glucosylceramide-pool(c) → Glucose(c) + Ceramide-pool(c) | cyto | - | - | -
r0353 | Glucose(c) + ATP(c) → Glucose-6P(c) + ADP(c) | cyto | - | - | -
r0200 | Inositol-1P(c) ⇌ Glucose-6P(c) | cyto | - | - | -
r1372 | PI-pool(c) + H2O(c) → Inositol-1P(c) + 1,2-Diacylglycerol-VLDL-PI-pool(c) | cyto | - | - | -
r1392: Amylo-1,6-glucosidase, 4-alpha-glucanotransferase EC:3.2.1.33 | H2O(c) + Glycogenin-G7G1(c) → Glycogenin-G7(c) + Glucose(c) | cyto | - | - | - Closed in the default model.
r1415 | Ceramide-1P-pool(c) + H2O(c) → Pi(c) + Ceramide-pool(c) | cyto | - | - | -
r0091 | O2(c) + Pyridoxine-P(c) ⇌ H2O2(c) + Pyridoxal-P(c) | cyto | - | - | -
r0169 | Tryptophan(c) + O2(c) ⇌ L-Formylkynurenine(c) | cyto | - | - | -
r0543 | Homogentisate(c) + O2(c) ⇌ 4-Maleylacetoacetate(c) | cyto | - | - | -
r0605 | 4-Maleylacetoacetate(c) ⇌ Fumarylacetoacetate(c) | cyto | - | - | -
r0562 | 3-Hydroxyanthranilate(c) + O2(c) ⇌ 2-Amino-3-carboxymuconate_semialdehyde(c) | cyto | - | - | -
r0261 | Argininosuccinate(c) ⇌ Fumarate(c) + Arginine(c) | cyto | - | - | -
r0699 | SAICAR(c) ⇌ Fumarate(c) + AICAR(c) | cyto | - | - | -
r0328 | Carbamoyl-P(c) + Aspartate(c) → Pi(c) + N-Carbamoyl-L-aspartate(c) | cyto | - | - | -
r0481 | Ethanolamine-P(c) + CTP(c) → PPi(c) + CDP-ethanolamine(c) | cyto | - | - | -
r1187 | Stearoyl-CoA(c) + sn-Glycerol-3P(c) → CoA(c) + 1-Acylglycerol-3P-stea(c) | cyto | - | - | -
r0291 | N-Acetylglucosamine(c) ⇌ N-Acetyl-D-mannosamine(c) | cyto | - | - | -
r1391: Amylo-1,6-glucosidase, 4-alpha-glucanotransferase EC:2.4.1.25 | Glycogenin-G4G4(c) → Glycogenin-G7G1(c) | cyto | - | - | - Closed in the default model.
r1190 | Arachidonyl-CoA(c) + sn-Glycerol-3P(c) → 1-Acylglycerol-3P-arach(c) + CoA(c) | cyto | - | - | -
r0290 | ATP(c) + N-Acetylglucosamine(c) → ADP(c) + N-Acetylglucosamine-6P(c) | cyto | - | - | -
r0491 | N-Acetylglucosamine-6P(c) → N-Acetylglucosamine-1P(c) | cyto | - | - | -
r0542 | ATP(c) + Pyridoxamine(c) → ADP(c) + Pyridoxamine-P(c) | cyto | - | - | -
r0338 | 3PG(c) + NAD+(c) → 3-Phosphonooxypyruvate(c) + NADH(c) | cyto | - | - | -
r0172 | L-Lactate(m) + NAD+(m) → Pyruvate(m) + NADH(m) | mito | - | - | -
r0315 | Citrate(c) ⇌ Isocitrate(c) | cyto | - | - | -
r0316 | Citrate(m) ⇌ Isocitrate(m) | mito | - | - | -
r0341 | 2PG(c) ⇌ 3PG(c) | cyto | - | - | -
r0530 | ATP(m) + dUDP(m) → ADP(m) + dUTP(m) | mito | - | - | -
r0661 | (S)-3-Hydroxydodecanoyl-CoA(p) ⇌ (2E)-Dodecenoyl-CoA(p) + H2O(p) | peroxy | - | - | -
r0729 | (S)-Hydroxydecanoyl-CoA(p) ⇌ (2E)-Decenoyl-CoA(p) + H2O(p) | peroxy | - | - | -
r0718 | (S)-3-Hydroxytetradecanoyl-CoA(m) + NAD+(m) → 3-Oxotetradecanoyl-CoA(m) + NADH(m) | mito | - | - | -
r0719 | (S)-3-Hydroxytetradecanoyl-CoA(p) + NAD+(p) → 3-Oxotetradecanoyl-CoA(p) + NADH(p) | peroxy | - | - | -
r0723 | (S)-3-Hydroxydodecanoyl-CoA(p) + NAD+(p) → 3-Oxododecanoyl-CoA(p) + NADH(p) | peroxy | - | - | -
r0727 | (S)-Hydroxydecanoyl-CoA(p) + NAD+(p) → 3-Oxodecanoyl-CoA(p) + NADH(p) | peroxy | - | - | -
r0738 | Zymosterol(r) ⇌ 5alpha-Cholesta-7,24-dien-3beta-ol(r) | golErMi | - | - | -
r1173: EC:3.1.1.13 | H2O(l) + Cholesterol-ester-palm(l) → Cholesterol(l) + Palmitate(l) | lyso | - | - | -
r1176 | H2O(l) + Cholesterol-ester-stea(l) → Cholesterol(l) + Stearate(l) | lyso | - | - | -
r1178: EC:3.1.1.13 | Cholesterol-ester-ol(l) + H2O(l) → Cholesterol(l) + Oleate(l) | lyso | - | - | -
r1180: EC:3.1.1.13 | Cholesterol-ester-lin(l) + H2O(l) → Cholesterol(l) + Linoleate(l) | lyso | - | - | -
r1184: EC:3.1.1.13 | H2O(l) + Cholesterol-ester-arach(l) → Cholesterol(l) + Arachidonate(l) | lyso | - | - | -
r1419 | Carbonate(c) ⇌ HCO3-(c) | cyto | - | - | -
r1446: Acyl-CoA Oxidase | Ubiquinone(m) + Butyryl-CoA(m) → Crotonyl-CoA(m) + Ubiquinol(m) | mito | - | - | -
r0006 | PPi(r) + H2O(r) → 2 Pi(r) | golErMi | - | - | -
r0012 | 2 H2O2(p) → O2(p) + 2 H2O(p) | peroxy | - | - | -
r1442 | O2(p) + Palmitoyl-CoA(p) → (2E)-Hexadecenoyl-CoA(p) + H2O2(p) | peroxy | - | - | -
r1443 | O2(p) + Lauroyl-CoA(p) → (2E)-Dodecenoyl-CoA(p) + H2O2(p) | peroxy | - | - | -
r1445 | O2(p) + Decanoyl-CoA(p) → (2E)-Decenoyl-CoA(p) + H2O2(p) | peroxy | - | - | -
r0198 | Glucose-6P(r) + NADP+(r) ⇌ NADPH(r) + Glucono-1,5-lactone-6P(r) | golErMi | - | - | -
r0333 | Cholesterol(r) + NADP+(r) ⇌ Provitamin_D3(r) + NADPH(r) | golErMi | - | - | -
r0342 | 6-Phospho-D-gluconate(r) + NADP+(r) ⇌ NADPH(r) + CO2(r) + Ribulose-5P(r) | golErMi | - | - | -
r0576 | Squalene(r) + NADPH(r) + O2(r) ⇌ H2O(r) + Squalene_2,3-oxide(r) + NADP+(r) | golErMi | - | - | -
r0478 | Glucono-1,5-lactone-6P(r) + H2O(r) ⇌ 6-Phospho-D-gluconate(r) | golErMi | - | - | -
r0781 | 3 O2(r) + 3 NADPH(r) + Lanosterol(r) ⇌ 4,4-Dimethyl-5alpha-cholesta-8,14,24-trien-3beta-ol(r) + Formate(r) + 4 H2O(r) + 3 NADP+(r) | golErMi | - | - | -
r0793 | Lathosterol(r) + NADPH(r) + O2(r) ⇌ Provitamin_D3(r) + 2 H2O(r) + NADP+(r) | golErMi | - | - | -
r1134: Methylsterol Monooxygenase | 14-Demethyllanosterol(r) + 3 NADPH(r) + 3 O2(r) ⇌ 4 H2O(r) + 4alpha-Methylzymosterol-4-carboxylate(r) + 3 NADP+(r) | golErMi | - | - | -
r1172: EC:3.1.1.13 | H2O(r) + Cholesterol-ester-palm(r) → Cholesterol(r) + Palmitate(r) | golErMi | - | - | -
r1165: EC:2.3.1.26 | (2E)-Hexadecenoyl-CoA(r) + Cholesterol(r) → CoA(r) + Cholesterol-ester-palmn(r) | golErMi | - | - | -
r1466: EC:2.3.1.86 | Malonyl-CoA(r) + 4 NADPH(r) + O2(r) + gamma-Linolenoyl-CoA(r) ⇌ CO2(r) + CoA(r) + Dihomo-gamma-linolenoyl-CoA(r) + 3 H2O(r) + 4 NADP+(r) | golErMi | - | - | -
r1174: EC:3.1.1.13 | Cholesterol-ester-palmn(r) + H2O(r) → Cholesterol(r) + Palmitolate(r) | golErMi | - | - | -
r1166: Sterol O-Acyltransferase | Stearoyl-CoA(r) + Cholesterol(r) → CoA(r) + Cholesterol-ester-stea(r) | golErMi | - | - | -
r1175: Sterol Esterase | H2O(r) + Cholesterol-ester-stea(r) → Cholesterol(r) + Stearate(r) | golErMi | - | - | -
r1169: EC:2.3.1.26 | Linolenoyl-CoA(r) + Cholesterol(r) → CoA(r) + Cholesterol-ester-ala(r) | golErMi | - | - | -
r1181: EC:3.1.1.13 | H2O(r) + Cholesterol-ester-ala(r) → Cholesterol(r) + Linolenate(r) | golErMi | - | - | -
r1170: EC:2.3.1.26 | gamma-Linolenoyl-CoA(r) + Cholesterol(r) → CoA(r) + Cholesterol-ester-gla(r) | golErMi | - | - | -
r1182: EC:3.1.1.13 | Cholesterol-ester-gla(r) + H2O(r) → Cholesterol(r) + gamma-Linolenate(r) | golErMi | - | - | -
r1171: EC:2.3.1.26 | Arachidonyl-CoA(r) + Cholesterol(r) → CoA(r) + Cholesterol-ester-arach(r) | golErMi | - | - | -
r1183: EC:3.1.1.13 | H2O(r) + Cholesterol-ester-arach(r) → Cholesterol(r) + Arachidonate(r) | golErMi | - | - | -
r1177: EC:3.1.1.13 | Cholesterol-ester-ol(r) + H2O(r) → Cholesterol(r) + Oleate(r) | golErMi | - | - | -
r1179: EC:3.1.1.13 | Cholesterol-ester-lin(r) + H2O(r) → Cholesterol(r) + Linoleate(r) | golErMi | - | - | -
r0780 | 14-Demethyllanosterol(r) + NADP+(r) ⇌ 4,4-Dimethyl-5alpha-cholesta-8,14,24-trien-3beta-ol(r) + NADPH(r) | golErMi | - | - | -
r1135: Hydroxysteroid (17-Beta) Dehydrogenase 7 | 3-Keto-4-methylzymosterol(r) + NADP+(r) ⇌ NADPH(r) + 4alpha-Methylzymosterol(r) | golErMi | - | - | -
r1136 | 4alpha-Methylzymosterol-4-carboxylate(r) + NADP+(r) ⇌ 3-Keto-4-methylzymosterol(r) + NADPH(r) + CO2(r) | golErMi | - | - | -
r0607 | Squalene_2,3-oxide(r) ⇌ Lanosterol(r) | golErMi | - | - | -